One subsystem of Generated by homology with MetaCyc database (JunGeng/Microbiota-D3), a genome-scale metabolic model of Segatella copri DSM 18205: 3 reactions and 4 genes.

- D-mannonate + NAD+ ⇌ (2S,3S,4S)-2,3,4,6-tetrahydroxy-5-oxohexanoate + NADH + H+ in the system. D-mannonate oxidoreductase;D-mannonate dehydrogenase (EC 1.1.1.57), encoded by LK433_RS12975. Rhea 15732; KEGG R02454.
- D-mannonate → 2-dehydro-3-deoxy-D-gluconate + H2O in the system. D-mannonate dehydratase (EC 4.2.1.8), encoded by uxuA. Rhea 20098; KEGG R05606.
- 2-dehydro-3-deoxy-D-gluconate + ATP → 2-dehydro-3-deoxy-D-gluconate 6-phosphate + ADP + H+ in the system. 2-keto-3-deoxygluconate kinase;2-dehydro-3-deoxygluconokinase;2-keto-3-deoxy-gluconate kinase;2-dehydro-3-deoxy-D-gluconate kinase;2-dehydro-3-deoxygluconate kinase (EC 2.7.1.178, 2.7.1.45), encoded by LK433_RS00925 or LK433_RS09670. Rhea 14798; KEGG R01541.

Subsystem: D-fructuronate degradation